One subsystem of Path2Models BMID000000140993, a genome-scale metabolic model of Planctomyces brasiliensis (strain ATCC 49424 / DSM 5305 / JCM 21570 / NBRC 103401 / IFAM 1448): 1 reaction and 2 genes.
The model assigns no subsystems; reactions are grouped by the KEGG pathway of their KEGG reaction, so a group may be only a fragment of its pathway. Arrows are two-way because the pipeline did not curate directions.

reaction | equation | compartment | EC | gene rule | PMID
Linoleoyl-CoA,hydrogen-donor:oxygen oxidoreductase | 2 H2O + gamma-linolenate + an oxidized electron acceptor <=> AH2 + linoleate + dioxygen | intracellular | 1.14.19.-, 1.14.19.3 | MetaCyc_GH5Q_590_MONOMER or MetaCyc_GH5Q_2764_MONOMER | -

Subsystem: Linoleic acid metabolism